Streptomycin biosynthesis in Neisseria animaloris
Subsystem of 326522.8 (emmamglass/ProbioticsAndWomensHealth), a genome-scale metabolic model of Neisseria animaloris. It holds 7 reactions and 10 genes.
The model file names no subsystems; reactions are grouped by the subsystem or pathway that their identifiers have in BiGG, VMH, KEGG or MetaCyc, so a group may be only a fragment of its pathway.
Gene identifiers with a prefix, such as nzo:SAMEA4504057_2182, appear to be sequence matches in KEGG and can belong to other species.

reaction | equation | compartment | EC | gene rule | PMID
Myo-Inositol-1(Or 4)-Monophosphatase | Inositol 3-phosphate + H2O => Phosphate + L-Inositol | cytosol | 3.1.3.25 | nzo:SAMEA4504057_2182 or nzo:SAMEA4504057_1934 | -
myo-Inositol:NAD+ 2-oxidoreductase | NAD + L-Inositol <=> 2-Inosose + NADH + H+ | cytosol | 1.1.1.18 | agv:OJF2_43990 | -
Hexokinase | D-Glucose + ATP <=> ADP + H+ + D-glucose-6-phosphate | cytosol | 2.7.1.1, 2.7.1.2 | nzo:SAMEA4504057_1618 or upv:EJN92_03410 | -
Dttp:Alpha-D-Glucose-1-Phosphate Thymidylyltransferase | Glucose-1-phosphate + TTP <=> PPi + dTDPglucose | cytosol | 2.7.7.24 | nci:NCTC10296_01425 | -
Dtdp-Glucose 4,6-Dehydratase | dTDPglucose => H2O + dTDP-4-oxo-6-deoxy-D-glucose | cytosol | 4.2.1.46 | nci:NCTC10296_01426 | -
dTDP-4-dehydro-6-deoxy-D-glucose 3,5-epimerase | dTDP-4-oxo-6-deoxy-D-glucose <=> dTDP-4-oxo-L-rhamnose | cytosol | 5.1.3.13 | nzo:SAMEA4504057_0847 or nci:NCTC10296_01424 | -
Dtdp-4-Dehydrorhamnose Reductase | NADPH + H+ + dTDP-4-oxo-L-rhamnose <=> dTDP-rhamnose + NADP | cytosol | 1.1.1.133 | nwe:SAMEA3174300_1111 | -

Genes: nzo:SAMEA4504057_2182, nzo:SAMEA4504057_1934, nzo:SAMEA4504057_1618, upv:EJN92_03410, nzo:SAMEA4504057_0847, nci:NCTC10296_01424, agv:OJF2_43990, nwe:SAMEA3174300_1111, nci:NCTC10296_01426, nci:NCTC10296_01425